KBase model GCF_000224005.2: Carbon fixation in photosynthetic organisms
Organism: Marichromatium purpuratum 984
5 reactions and 10 genes.
The model file names no subsystems; reactions are grouped by the subsystem or pathway that their identifiers have in BiGG, VMH, KEGG or MetaCyc, so a group may be only a fragment of its pathway.

1. ATP:D-ribulose-5-phosphate 1-phosphotransferase, EC 2.7.1.19
   ATP + D-Ribulose5-phosphate ⇌ ADP + H+ + D-Ribulose 1,5-bisphosphate  (cytosol)
   Genes: MARPU_RS14710

2. 3-phospho-D-glycerate carboxy-lyase (dimerizing; D-ribulose-1,5-bisphosphate-forming), EC 4.1.1.39
   H2O + CO2 + D-Ribulose 1,5-bisphosphate ⇌ 2 H+ + 2 3-Phosphoglycerate  (cytosol)
   Genes: (MARPU_RS15130 and MARPU_RS13325) or (MARPU_RS15125 and MARPU_RS13330)

3. Sedoheptulose 1,7-bisphosphate D-glyceraldehyde-3-phosphate-lyase, EC 4.1.2.-, 4.1.2.13
   Sedoheptulose 1,7-bisphosphate ⇌ Glycerone-phosphate + D-Erythrose4-phosphate  (cytosol)
   Genes: MARPU_RS13265

4. D-Fructose 6-phosphate:D-glyceraldehyde-3-phosphate glycolaldehyde transferase, EC 2.2.1.1
   D-fructose-6-phosphate + Glyceraldehyde3-phosphate ⇌ D-Xylulose5-phosphate + D-Erythrose4-phosphate  (cytosol)
   Genes: MARPU_RS13285 or MARPU_RS02905 or MARPU_RS02900

5. D-fructose-6-phosphate D-erythrose-4-phosphate-lyase (adding phosphate; acetyl-phosphate-forming), EC 4.1.2.22
   Phosphate + D-fructose-6-phosphate → H2O + Acetylphosphate + D-Erythrose4-phosphate  (cytosol)
   Genes: MARPU_RS04680